# Metabolic pathways - Bradyrhizobium sp. ORS 278 (part 10 of 10)
KEGG pathway bra01100
Organism: Bradyrhizobium sp. ORS 278 (Prokaryotes > Bacteria > Alphaproteobacteria > Bradyrhizobium)
Derived from the reference map by orthology, which does not show that the pathway is active here.

## Further reactions
  (R)-S-Lactoylglutathione <=> Methylglyoxal. (R)-S-Lactoylglutathione <=> Glutathione + Methylglyoxal (R02530, EC 4.4.1.5). Catalysed by lactoylglutathione lyase: gloA (BRADO3665), BRADO6075.
  beta-D-Fructose 6-phosphate <=> alpha-D-Glucose 6-phosphate. alpha-D-Glucose 6-phosphate <=> beta-D-Fructose 6-phosphate (R02740, EC 5.3.1.9). Catalysed by transaldolase / glucose-6-phosphate isomerase: BRADO5809.
  2-Deoxy-D-ribose 1-phosphate <=> 2-Deoxy-D-ribose 5-phosphate (R02749, EC 5.4.2.7). Catalysed by phosphopentomutase: deoB.
  2-Deoxy-D-ribose 5-phosphate <=> Deoxyribose. 2-Deoxy-D-ribose 5-phosphate + ADP <=> Deoxyribose + ATP (R02750, EC 2.7.1.15). Catalysed by ribokinase: BRADO2492.
  3-Oxoacyl-[acyl-carrier protein] <=> (3R)-3-Hydroxyacyl-[acyl-carrier protein]. (3R)-3-Hydroxyacyl-[acyl-carrier protein] + NADP+ <=> 3-Oxoacyl-[acyl-carrier protein] + NADPH + H+ (R02767, EC 1.1.1.100). Catalysed by 3-oxoacyl-[acyl-carrier protein] reductase: BRADO1083, BRADO1085, fabG, BRADO6290, BRADO6424.
  (3R)-3-Hydroxyacyl-[acyl-carrier protein] <=> trans-2,3-Dehydroacyl-[acyl-carrier protein]. (3R)-3-Hydroxyacyl-[acyl-carrier protein] <=> trans-2,3-Dehydroacyl-[acyl-carrier protein] + H2O (R10208, EC 4.2.1.59). Catalysed by 3-hydroxyacyl-[acyl-carrier protein] dehydratase / trans-2-decenoyl-[acyl-carrier protein] isomerase: fabA; 3-hydroxyacyl-[acyl-carrier-protein] dehydratase: fabZ, BRADO4676.
  UDP-N-acetylmuramoyl-L-alanine <=> UDP-N-acetylmuramoyl-L-alanyl-D-glutamate. ATP + UDP-N-acetylmuramoyl-L-alanine + D-Glutamate <=> ADP + Orthophosphate + UDP-N-acetylmuramoyl-L-alanyl-D-glutamate (R02783, EC 6.3.2.9). Catalysed by UDP-N-acetylmuramoylalanine--D-glutamate ligase: murD (BRADO5661).
  UDP-N-acetylmuramoyl-L-alanyl-gamma-D-glutamyl-L-lysine <=> UDPMurNAc(oyl-L-Ala-D-gamma-Glu-L-Lys-D-Ala-D-Ala). ATP + UDP-N-acetylmuramoyl-L-alanyl-gamma-D-glutamyl-L-lysine + D-Alanyl-D-alanine <=> ADP + Orthophosphate + UDPMurNAc(oyl-L-Ala-D-gamma-Glu-L-Lys-D-Ala-D-Ala) (R04573, EC 6.3.2.10). Catalysed by UDP-N-acetylmuramoyl-tripeptide--D-alanyl-D-alanine ligase: murF.
  UDPMurNAc(oyl-L-Ala-D-gamma-Glu-L-Lys-D-Ala-D-Ala) <=> MurAc(oyl-L-Ala-D-gamma-Glu-L-Lys-D-Ala-D-Ala)-diphospho-undecaprenol. UDPMurNAc(oyl-L-Ala-D-gamma-Glu-L-Lys-D-Ala-D-Ala) + di-trans,poly-cis-Undecaprenyl phosphate <=> UMP + MurAc(oyl-L-Ala-D-gamma-Glu-L-Lys-D-Ala-D-Ala)-diphospho-undecaprenol (R05629, EC 2.7.8.13). Catalysed by phospho-N-acetylmuramoyl-pentapeptide-transferase: mraY.
  MurAc(oyl-L-Ala-D-gamma-Glu-L-Lys-D-Ala-D-Ala)-diphospho-undecaprenol <=> Undecaprenyl-diphospho-N-acetylmuramoyl-(N-acetylglucosamine)-L-alanyl-gamma-D-glutamyl-L-lysyl-D-alanyl-D-alanine. MurAc(oyl-L-Ala-D-gamma-Glu-L-Lys-D-Ala-D-Ala)-diphospho-undecaprenol + UDP-N-acetyl-alpha-D-glucosamine <=> Undecaprenyl-diphospho-N-acetylmuramoyl-(N-acetylglucosamine)-L-alanyl-gamma-D-glutamyl-L-lysyl-D-alanyl-D-alanine + UDP (R05662, EC 2.4.1.227). Catalysed by UDP-N-acetylglucosamine--N-acetylmuramyl-(pentapeptide) pyrophosphoryl-undecaprenol N-acetylglucosamine transferase: murG.
  XTP <=> Xanthosine 5'-phosphate. XTP + H2O <=> Xanthosine 5'-phosphate + Diphosphate (R02720, EC 3.6.1.66). Catalysed by XTP/dITP diphosphohydrolase: BRADO0174.
  5-Hydroxyindoleacetaldehyde <=> Serotonin. Serotonin + H2O + Oxygen <=> 5-Hydroxyindoleacetaldehyde + Ammonia + Hydrogen peroxide (R02908, EC 1.4.3.4). Catalysed by monoamine oxidase: conserved hypothetical protein, BRADO1842.
  Pantetheine <=> Pantetheine 4'-phosphate. ATP + Pantetheine <=> ADP + Pantetheine 4'-phosphate (R02971, EC 2.7.1.33). Catalysed by type I pantothenate kinase: coaA.
  UDP-N-acetylmuramoyl-L-alanine <=> UDP-N-acetylmuramate. ATP + UDP-N-acetylmuramate + L-Alanine <=> ADP + Orthophosphate + UDP-N-acetylmuramoyl-L-alanine (R03193, EC 6.3.2.8). Catalysed by UDP-N-acetylmuramate--alanine ligase: murC (BRADO5658).
  4-Trimethylammoniobutanal <=> 4-Trimethylammoniobutanoate. 4-Trimethylammoniobutanal + NAD+ + H2O <=> 4-Trimethylammoniobutanoate + NADH + H+ (R03283, EC 1.2.1.3). Catalysed by aldehyde dehydrogenase (NAD+): BRADO2486, BRADO5849.
  (R)-3-(4-Hydroxyphenyl)lactate <=> 3-(4-Hydroxyphenyl)pyruvate. (R)-3-(4-Hydroxyphenyl)lactate + NAD+ <=> 3-(4-Hydroxyphenyl)pyruvate + NADH + H+ (R03337, EC 1.1.1.237). Catalysed by hydroxycarboxylate dehydrogenase B: BRADO2597.
  (R)-3-(4-Hydroxyphenyl)lactate <=> 3-(4-Hydroxyphenyl)pyruvate. (R)-3-(4-Hydroxyphenyl)lactate + NADP+ <=> 3-(4-Hydroxyphenyl)pyruvate + NADPH + H+ (R03339, EC 1.1.1.237). Catalysed by hydroxycarboxylate dehydrogenase B: BRADO2597.
  2-Carboxy-2,5-dihydro-5-oxofuran-2-acetate <=> 2-Oxo-2,3-dihydrofuran-5-acetate. 2-Carboxy-2,5-dihydro-5-oxofuran-2-acetate <=> 2-Oxo-2,3-dihydrofuran-5-acetate + CO2 (R03470, EC 4.1.1.44). Catalysed by 4-carboxymuconolactone decarboxylase: pcaC (BRADO5848), BRADO6697, BRADO6842.
  2',3'-Cyclic AMP <=> 3'-AMP. 2',3'-Cyclic AMP + H2O <=> 3'-AMP (R03537, EC 3.1.4.16). Catalysed by 2',3'-cyclic-nucleotide 2'-phosphodiesterase: BRADO1139.
  3'-AMP <=> Adenosine. 3'-AMP + H2O <=> Adenosine + Orthophosphate (R01562, EC 3.1.3.6). Catalysed by 5'/3'-nucleotidase: surE.
  2',3'-Cyclic UMP <=> 3'-UMP. 2',3'-Cyclic UMP + H2O <=> 3'-UMP (R03538, EC 3.1.4.16). Catalysed by 2',3'-cyclic-nucleotide 2'-phosphodiesterase: BRADO1139.
  3'-UMP <=> Uridine. 3'-UMP + H2O <=> Uridine + Orthophosphate (R01877, EC 3.1.3.6). Catalysed by 5'/3'-nucleotidase: surE.
  Cyanate <=> Carbamate. Cyanate + H+ + HCO3- <=> CO2 + Carbamate (R03546, EC 4.2.1.104). Catalysed by cyanate lyase: cynS (BRADO2774).
  Carbamate <=> Carbamoyl phosphate. ATP + Carbamate <=> ADP + Carbamoyl phosphate (R01395, EC 6.3.5.5). Catalysed by carbamoyl-phosphate synthase large subunit: carB; carbamoyl-phosphate synthase small subunit: carA.
  L-Selenocysteine <=> L-Alanine + Hydrogen selenide. L-Selenocysteine + Reduced acceptor <=> Hydrogen selenide + L-Alanine + Acceptor (R03599, EC 4.4.1.16). Catalysed by cysteine desulfurase / selenocysteine lyase: sufS (BRADO3544), sufS (BRADO5444).
  Glutaminyl-tRNA <=> L-Glutamine. ATP + L-Glutamine + tRNA(Gln) <=> AMP + Diphosphate + Glutaminyl-tRNA (R03652, EC 6.1.1.18). Catalysed by glutaminyl-tRNA synthetase: glnS (BRADO4124).
  Aminoacetone <=> Methylglyoxal. Aminoacetone + H2O + Oxygen <=> Methylglyoxal + Ammonia + Hydrogen peroxide (R02529, EC 1.4.3.21, 1.4.3.4). Catalysed by monoamine oxidase: conserved hypothetical protein, BRADO1842; primary-amine oxidase: BRADO6525.
  Phylloquinone <=> Phylloquinol. Phylloquinone + NADH + H+ <=> Phylloquinol + NAD+ (R03816, EC 1.6.5.2). Catalysed by NAD(P)H dehydrogenase (quinone): BRADO5589; NAD(P)H dehydrogenase (quinone): wrbA; NAD(P)H dehydrogenase (quinone): BRADO6175.
  Glutaminyl-tRNA <=> L-Glutamyl-tRNA(Gln). Glutaminyl-tRNA + L-Glutamate + Orthophosphate + ADP <=> L-Glutamyl-tRNA(Gln) + L-Glutamine + ATP + H2O (R03905, EC 6.3.5.7). Catalysed by aspartyl-tRNA(Asn)/glutamyl-tRNA(Gln) amidotransferase subunit A: BRADO0868, BRADO0908, BRADO2587, BRADO2916, BRADO4401, gatA (BRADO4489); aspartyl-tRNA(Asn)/glutamyl-tRNA(Gln) amidotransferase subunit B: gatB (BRADO4486); aspartyl-tRNA(Asn)/glutamyl-tRNA(Gln) amidotransferase subunit C: gatC (BRADO4491).
  2',3'-Cyclic CMP <=> 3'-CMP. 2',3'-Cyclic CMP + H2O <=> 3'-CMP (R03929, EC 3.1.4.16). Catalysed by 2',3'-cyclic-nucleotide 2'-phosphodiesterase: BRADO1139.
  3'-CMP <=> Cytidine. 3'-CMP + H2O <=> Cytidine + Orthophosphate (R02370, EC 3.1.3.6). Catalysed by 5'/3'-nucleotidase: surE.
  3-Hydroxyisovaleryl-CoA <=> 3-Methylcrotonyl-CoA. 3-Hydroxyisovaleryl-CoA <=> 3-Methylcrotonyl-CoA + H2O (R04137, EC 4.2.1.17). Catalysed by enoyl-CoA hydratase: BRADO2663; 3-hydroxyacyl-CoA dehydrogenase / enoyl-CoA hydratase / 3-hydroxybutyryl-CoA epimerase: BRADO6723.
  (2S,3S)-3-Hydroxy-2-methylbutanoyl-CoA <=> 2-Methylacetoacetyl-CoA. (2S,3S)-3-Hydroxy-2-methylbutanoyl-CoA + NAD+ <=> 2-Methylacetoacetyl-CoA + NADH + H+ (R04203, EC 1.1.1.35). Catalysed by 3-hydroxyacyl-CoA dehydrogenase / enoyl-CoA hydratase / 3-hydroxybutyryl-CoA epimerase: BRADO6723.
  (2S,3S)-3-Hydroxy-2-methylbutanoyl-CoA <=> 2-Methylbut-2-enoyl-CoA. (2S,3S)-3-Hydroxy-2-methylbutanoyl-CoA <=> 2-Methylbut-2-enoyl-CoA + H2O (R04204, EC 4.2.1.17). Catalysed by enoyl-CoA hydratase: BRADO2663; 3-hydroxyacyl-CoA dehydrogenase / enoyl-CoA hydratase / 3-hydroxybutyryl-CoA epimerase: BRADO6723.
  2-Methylbut-2-enoyl-CoA <=> (S)-2-Methylbutanoyl-CoA. (S)-2-Methylbutanoyl-CoA + Acceptor <=> 2-Methylbut-2-enoyl-CoA + Reduced acceptor (R03172, EC 1.3.8.7). Catalysed by acyl-CoA dehydrogenase: BRADO0653, BRADO1442, BRADO2575, BRADO3035, BRADO3126, BRADO6881, BRADO6906.
  2-Hydroxy-2-hydropyrone-4,6-dicarboxylate <=> 2-Pyrone-4,6-dicarboxylate. 2-Hydroxy-2-hydropyrone-4,6-dicarboxylate + NAD+ <=> 2-Pyrone-4,6-dicarboxylate + NADH + H+ (R04278, EC 1.1.1.312). Catalysed by 2-hydroxy-4-carboxymuconate semialdehyde hemiacetal dehydrogenase: ligC.
  2-Pyrone-4,6-dicarboxylate <=> (1E)-4-Oxobut-1-ene-1,2,4-tricarboxylate. 2-Pyrone-4,6-dicarboxylate + H2O <=> (1E)-4-Oxobut-1-ene-1,2,4-tricarboxylate (R04277, EC 3.1.1.57). Catalysed by 2-pyrone-4,6-dicarboxylate lactonase: ligI (BRADO2340), conserved hypothetical protein (BRADO2391).
  2-Hydroxy-2-hydropyrone-4,6-dicarboxylate <=> 2-Pyrone-4,6-dicarboxylate. 2-Hydroxy-2-hydropyrone-4,6-dicarboxylate + NADP+ <=> 2-Pyrone-4,6-dicarboxylate + NADPH + H+ (R04279, EC 1.1.1.312). Catalysed by 2-hydroxy-4-carboxymuconate semialdehyde hemiacetal dehydrogenase: ligC.
  O-1-Alk-1-enyl-2-acyl-sn-glycero-3-phosphoethanolamine <=> 1-Alkenyl-2-acylglycerol. O-1-Alk-1-enyl-2-acyl-sn-glycero-3-phosphoethanolamine + H2O <=> 1-Alkenyl-2-acylglycerol + Ethanolamine phosphate (R07381, EC 3.1.4.3). Catalysed by phospholipase C: plcN.
  4-Carboxy-4-hydroxy-2-oxoadipate <=> (1E)-4-Oxobut-1-ene-1,2,4-tricarboxylate. 4-Carboxy-4-hydroxy-2-oxoadipate <=> (1E)-4-Oxobut-1-ene-1,2,4-tricarboxylate + H2O (R04478, EC 4.2.1.83). Catalysed by 4-oxalmesaconate hydratase: ligJ (BRADO2337).
  3-(3-Hydroxyphenyl)propanoic acid <=> 3-(2,3-Dihydroxyphenyl)propanoate. 3-(3-Hydroxyphenyl)propanoic acid + Oxygen + NADH + H+ <=> 3-(2,3-Dihydroxyphenyl)propanoate + H2O + NAD+ (R06786, EC 1.14.13.127). Catalysed by 3-(3-hydroxy-phenyl)propionate hydroxylase: putative FAD-binding monooxygenase, BRADO6299, BRADO6969.
  Phenylpropanoate <=> cis-3-(Carboxy-ethyl)-3,5-cyclo-hexadiene-1,2-diol. Phenylpropanoate + Oxygen + NADH + H+ <=> cis-3-(Carboxy-ethyl)-3,5-cyclo-hexadiene-1,2-diol + NAD+ (R06782, EC 1.14.12.19). Catalysed by 3-phenylpropionate/trans-cinnamate dioxygenase ferredoxin reductase component: BRADO2491.
  5-Hydroxyindoleacetaldehyde <=> 5-Hydroxyindoleacetate. 5-Hydroxyindoleacetaldehyde + NAD+ + H2O <=> 5-Hydroxyindoleacetate + H+ + NADH (R04903, EC 1.2.1.3). Catalysed by aldehyde dehydrogenase (NAD+): BRADO2486, BRADO5849.
  5-Hydroxykynurenamine <=> 4,6-Dihydroxyquinoline. 5-Hydroxykynurenamine + H2O + Oxygen <=> 4,6-Dihydroxyquinoline + Ammonia + Hydrogen peroxide + H2O (R04908, EC 1.4.3.4). Catalysed by monoamine oxidase: conserved hypothetical protein, BRADO1842.
  5-Hydroxykynurenamine <=> 5-Hydroxykynurenine. 5-Hydroxykynurenamine + CO2 <=> 5-Hydroxykynurenine (R04909, EC 4.1.1.28). Catalysed by aromatic-L-amino-acid/L-tryptophan decarboxylase: BRADO5059.
  L-Selenocystathionine <=> Selenohomocysteine. L-Selenocystathionine + H2O <=> Selenohomocysteine + Ammonia + Pyruvate (R04941, EC 4.4.1.13). Catalysed by cysteine-S-conjugate beta-lyase: Putative cystathionine beta-lyase (CBL, metC.
  Selenohomocysteine <=> L-Selenomethionine. Selenohomocysteine + 5-Methyltetrahydropteroyltri-L-glutamate <=> L-Selenomethionine + Tetrahydropteroyltri-L-glutamate (R09365, EC 2.1.1.13, 2.1.1.14). Catalysed by 5-methyltetrahydrofolate--homocysteine methyltransferase: metH; 5-methyltetrahydropteroyltriglutamate--homocysteine methyltransferase: BRADO1871, BRADO2911.
  L-Selenomethionine <=> Selenomethionyl-tRNA(Met). ATP + L-Selenomethionine + tRNA(Met) <=> AMP + Diphosphate + Selenomethionyl-tRNA(Met) (R04773, EC 6.1.1.10). Catalysed by methionyl-tRNA synthetase: BRADO3829.
  2',3'-Cyclic GMP <=> Guanosine 3'-phosphate. 2',3'-Cyclic GMP + H2O <=> Guanosine 3'-phosphate (R05135, EC 3.1.4.16). Catalysed by 2',3'-cyclic-nucleotide 2'-phosphodiesterase: BRADO1139.
  Guanosine 3'-phosphate <=> Guanosine. Guanosine 3'-phosphate + H2O <=> Guanosine + Orthophosphate (R02148, EC 3.1.3.6). Catalysed by 5'/3'-nucleotidase: surE.
  Ethanol <=> Acetaldehyde. Ethanol + 2 Ferricytochrome c <=> 2 Ferrocytochrome c + Acetaldehyde + 2 H+ (R05198, EC 1.1.2.8). Catalysed by alcohol dehydrogenase (cytochrome c): BRADO1707, BRADO3897, BRADO5480.
  trans-3-Chloroacrylic acid <=> trans-3-Chloroallyl aldehyde. trans-3-Chloroallyl aldehyde + H2O <=> trans-3-Chloroacrylic acid + 2 H+ (R05237, EC 1.2.1.3). Catalysed by aldehyde dehydrogenase (NAD+): BRADO2486, BRADO5849.
  trans-3-Chloroallyl aldehyde <=> trans-3-Chloro-2-propene-1-ol. trans-3-Chloro-2-propene-1-ol + NAD+ <=> trans-3-Chloroallyl aldehyde + NADH + H+ (R05233, EC 1.1.1.1). Catalysed by S-(hydroxymethyl)glutathione dehydrogenase / alcohol dehydrogenase: adh, adhC; alcohol dehydrogenase, propanol-preferring: BRADO2457, adhA, BRADO3321, BRADO5308.
  cis-3-Chloroacrylic acid <=> cis-3-Chloroallyl aldehyde. cis-3-Chloroallyl aldehyde + H2O <=> cis-3-Chloroacrylic acid + 2 H+ (R05238, EC 1.2.1.3). Catalysed by aldehyde dehydrogenase (NAD+): BRADO2486, BRADO5849.
  cis-3-Chloroallyl aldehyde <=> cis-3-Chloro-2-propene-1-ol. cis-3-Chloro-2-propene-1-ol + NAD+ <=> cis-3-Chloroallyl aldehyde + NADH + H+ (R05234, EC 1.1.1.1). Catalysed by S-(hydroxymethyl)glutathione dehydrogenase / alcohol dehydrogenase: adh, adhC; alcohol dehydrogenase, propanol-preferring: BRADO2457, adhA, BRADO3321, BRADO5308.
  Chloroacetic acid <=> Chloroacetaldehyde. Chloroacetaldehyde + NAD+ + H2O <=> Chloroacetic acid + NADH + H+ (R05286, EC 1.2.1.3). Catalysed by aldehyde dehydrogenase (NAD+): BRADO2486, BRADO5849.
  Chloroacetaldehyde <=> 2-Chloroethanol. 2-Chloroethanol + 2 Ferricytochrome c <=> Chloroacetaldehyde + 2 Ferrocytochrome c + 2 H+ (R05285, EC 1.1.2.8). Catalysed by alcohol dehydrogenase (cytochrome c): BRADO1707, BRADO3897, BRADO5480.
  Chloroacetic acid <=> Glycolate. Chloroacetic acid + H2O <=> Glycolate + Hydrochloric acid (R05287, EC 3.8.1.2, 3.8.1.3). Catalysed by 2-haloacid dehalogenase: BRADO1532, BRADO3574; haloacetate dehalogenase: BRADO6083.
  2-Chloromaleylacetate <=> 2-Maleylacetate. 2-Chloromaleylacetate + NADH <=> 2-Maleylacetate + NAD+ + Cl- (R05355, EC 1.3.1.32). Catalysed by maleylacetate reductase: BRADO2265.
  cis-2-Chloro-4-carboxymethylenebut-2-en-1,4-olide <=> 2-Chloromaleylacetate. cis-2-Chloro-4-carboxymethylenebut-2-en-1,4-olide + H2O <=> 2-Chloromaleylacetate (R05511, EC 3.1.1.45). Catalysed by carboxymethylenebutenolidase: BRADO2952.
  4-Chlorophenol <=> 4-Chlorocatechol. 4-Chlorophenol + Oxygen + NADPH + H+ <=> 4-Chlorocatechol + NADP+ + H2O (R05441, EC 1.14.13.20). Catalysed by 2,4-dichlorophenol 6-monooxygenase: tfdB (BRADO2271).
  4-Chlorocatechol <=> 5-Chloro-2-hydroxymuconic semialdehyde. 4-Chlorocatechol + Oxygen <=> 5-Chloro-2-hydroxymuconic semialdehyde (R05406, EC 1.13.11.2). Catalysed by catechol 2,3-dioxygenase: conserved hypothetical protein.
  Cyanuric acid <=> 1-Carboxybiuret. Cyanuric acid + H2O <=> 1-Carboxybiuret (R12332, EC 3.5.2.15). Catalysed by cyanuric acid amidohydrolase: atzD (BRADO6319).
  1-Carboxybiuret <=> Urea-1,3-dicarboxylate. 1-Carboxybiuret + H2O <=> Urea-1,3-dicarboxylate + Ammonia (R12333, EC 3.5.1.131). Catalysed by 1-carboxybiuret hydrolase: BRADO6818.
  Biuret <=> Urea-1-carboxylate. Biuret + H2O <=> Urea-1-carboxylate + Ammonia (R05563, EC 3.5.1.84). Catalysed by biuret amidohydrolase: BRADO4247.
  D-Galactarate <=> 5-Dehydro-4-deoxy-D-glucarate. D-Galactarate <=> 5-Dehydro-4-deoxy-D-glucarate + H2O (R05608, EC 4.2.1.42). Catalysed by galactarate dehydratase: garD (BRADO1562).
  Cobalt-precorrin 3 <=> Cobalt-precorrin 4. Cobalt-precorrin 3 + S-Adenosyl-L-methionine <=> Cobalt-precorrin 4 + S-Adenosyl-L-homocysteine (R05809, EC 2.1.1.131). Catalysed by precorrin-3B C17-methyltransferase / cobalt-factor III methyltransferase: cobJ.
  L-Allothreonine <=> Glycine. L-Allothreonine <=> Glycine + Acetaldehyde (R06171, EC 4.1.2.48). Catalysed by threonine aldolase: BRADO2796.
  (R,R)-Tartaric acid <=> 2-Hydroxy-3-oxosuccinate. (R,R)-Tartaric acid + NAD+ <=> 2-Hydroxy-3-oxosuccinate + NADH + H+ (R06180, EC 1.1.1.93). Catalysed by tartrate dehydrogenase/decarboxylase / D-malate dehydrogenase: yeaU, ttuC.
  4-Fluorocatechol <=> 3-Fluoro-cis,cis-muconate. 4-Fluorocatechol + Oxygen <=> 3-Fluoro-cis,cis-muconate (R08115, EC 1.13.11.1). Catalysed by catechol 1,2-dioxygenase: BRADO0539.
  4-Fluoromuconolactone <=> 2-Maleylacetate. 4-Fluoromuconolactone + H2O <=> 2-Maleylacetate + Hydrofluoric acid (R08121, EC 3.1.1.45). Catalysed by carboxymethylenebutenolidase: BRADO2952.
  Chlorophyll b <=> Chlorophyllide b. Chlorophyllide b + Phytyl diphosphate <=> Chlorophyll b + Diphosphate (R09067, EC 2.5.1.62). Catalysed by chlorophyll/bacteriochlorophyll a synthase: bchG.
  1D-chiro-Inositol <=> 1-Keto-D-chiro-inositol. 1D-chiro-Inositol + NAD+ <=> 1-Keto-D-chiro-inositol + NADH + H+ (R09951, EC 1.1.1.369). Catalysed by myo-inositol 2-dehydrogenase / D-chiro-inositol 1-dehydrogenase: idhA.
  Linamarin <=> Acetone cyanohydrin. Linamarin + H2O <=> Acetone cyanohydrin + beta-D-Glucose (R10040, EC 3.2.1.21). Catalysed by beta-glucosidase: BRADO1577, BRADO3844.
  2-Dehydro-3-deoxy-L-fuconate <=> 2,4-Diketo-3-deoxy-L-fuconate. 2-Dehydro-3-deoxy-L-fuconate + NAD+ <=> 2,4-Diketo-3-deoxy-L-fuconate + NADH + H+ (R10690, EC 1.1.1.434). Catalysed by 2-dehydro-3-deoxy-L-fuconate 4-dehydrogenase: BRADO3102.
  Propane <=> Propan-2-ol. Propane + NADH + H+ + Oxygen <=> Propan-2-ol + NAD+ + H2O (R10702, EC 1.14.13.227). Catalysed by propane 2-monooxygenase large subunit: BRADO4350; propane 2-monooxygenase small subunit: BRADO4348; propane monooxygenase reductase component: putative Ferredoxin--NAD(+) reductase (BRADO4349); propane monooxygenase coupling protein: BRADO4347.
  Propan-2-ol <=> Acetone. Propan-2-ol + NAD+ <=> Acetone + NADH + H+ (R10703, EC 1.1.1.-). Catalysed by alcohol dehydrogenase: BRADO6611; NAD+-dependent secondary alcohol dehydrogenase Adh1: BRADO4353.
  (S)-2-Aminobutanoate <=> 2-Oxobutanoate. (S)-2-Aminobutanoate + 2-Oxoglutarate <=> 2-Oxobutanoate + L-Glutamate (R10991, EC 2.6.1.42). Catalysed by branched-chain amino acid aminotransferase: BRADO6039, BRADO6909.
  (S)-2-Aminobutanoate <=> gamma-L-Glutamyl-L-2-aminobutyrate. ATP + L-Glutamate + (S)-2-Aminobutanoate <=> ADP + Orthophosphate + gamma-L-Glutamyl-L-2-aminobutyrate (R10993, EC 6.3.2.2). Catalysed by glutamate---cysteine ligase: gshA.
  gamma-L-Glutamyl-L-2-aminobutyrate <=> Ophthalmate. ATP + gamma-L-Glutamyl-L-2-aminobutyrate + Glycine <=> ADP + Orthophosphate + Ophthalmate (R10994, EC 6.3.2.3). Catalysed by glutathione synthase: gshB.
  H. pylori KDO2-lipid IVA <=> Stearoyl-KDO2-lipid IVA. Octadecanoyl-[acyl-carrier protein] + H. pylori KDO2-lipid IVA <=> Stearoyl-KDO2-lipid IVA + Acyl-carrier protein (R12193, EC 2.3.1.-). Catalysed by Kdo2-lipid IVA lauroyltransferase/acyltransferase: BRADO4679.
  Acyl-[acyl-carrier protein] <=> Acyl phosphate. Acyl-[acyl-carrier protein] + Orthophosphate <=> Acyl phosphate + Acyl-carrier protein (R12240, EC 2.3.1.274). Catalysed by phosphate acyltransferase: plsX (BRADO4418).
  Daidzin <=> Daidzein. Daidzin + H2O <=> Daidzein + beta-D-Glucose (R13051, EC 3.2.1.21). Catalysed by beta-glucosidase: BRADO1577, BRADO3844.
  Triuret <=> 1-Carboxybiuret. Triuret + H2O <=> 1-Carboxybiuret + Ammonia (R13636, EC 3.5.2.-). Catalysed by triuret hydrolase: BRADO2402.
  Acyl-[acyl-carrier protein] + Malonyl-[acyl-carrier protein] <=> 3-Oxoacyl-[acyl-carrier protein] + CO2 + Acyl-carrier protein (R02768, EC 2.3.1.179, 2.3.1.41). Catalysed by 3-oxoacyl-[acyl-carrier-protein] synthase I: fabB; 3-oxoacyl-[acyl-carrier-protein] synthase II: fabF, BRADO4677.
  Magnesium protoporphyrin monomethyl ester + S-Adenosyl-L-methionine + H2O <=> 13(1)-Hydroxy-magnesium-protoporphyrin IX 13-monomethyl ester + 5'-Deoxyadenosine + L-Methionine (R06268, EC 1.21.98.3). Catalysed by anaerobic magnesium-protoporphyrin IX monomethyl ester cyclase: bchE (BRADO1652).
  13(1)-Hydroxy-magnesium-protoporphyrin IX 13-monomethyl ester + S-Adenosyl-L-methionine <=> 13(1)-Oxo-magnesium-protoporphyrin IX 13-monomethyl ester + 5'-Deoxyadenosine + L-Methionine (R06269, EC 1.21.98.3). Catalysed by anaerobic magnesium-protoporphyrin IX monomethyl ester cyclase: bchE.
  13(1)-Oxo-magnesium-protoporphyrin IX 13-monomethyl ester + S-Adenosyl-L-methionine <=> Divinylprotochlorophyllide + 5'-Deoxyadenosine + L-Methionine (R06270, EC 1.21.98.3). Catalysed by anaerobic magnesium-protoporphyrin IX monomethyl ester cyclase: bchE.

## Other genes on the map
  Cytochrome c oxidase polypeptide I (BRADO2438): fixN homolog [K00404; EC 7.1.1.9]
  ccoO (BRADO2439): cytochrome-c oxidase fixO chain [K00405]
  ccoP (BRADO2441): cytochrome-c oxidase fixP chain [K00406]
  BRADO2440: cytochrome oxidase subunit, FixQ [K00407]
  BRADO1977: Cytochrome b/c1 [Contains: Cytochrome b; Cytochrome c1] [K00410]
  BRADO1976: Ubiquinol-cytochrome c reductase iron-sulfur subunit (Rieske iron-sulfur protein) (RISP) [K00411; EC 7.1.1.8]
  BRADO5640: putative Fatty-acid desaturase, transmenbrane protein [K00507; EC 1.14.19.1]
  atpB (BRADO6686): ATP synthase subunit A, membrane-bound, F0 sector [K02108]
  atpB' (BRADO6688): ATP synthase subunit B', membrane-bound, F0 sector [K02109]
  atpF (BRADO6689): ATP synthase subunit B, membrane-bound, F0 sector [K02109]
  atpE (BRADO6687): ATP synthase subunit C, membrane-bound, F0 sector; DCCD-binding [K02110]
  atpA (BRADO0417): ATP synthase subunit alpha, membrane-bound, F1 sector [K02111; EC 7.1.2.2, 7.2.2.1]
  atpD (BRADO0419): ATP synthase subunit beta, membrane-bound, F1 sector [K02112; EC 7.1.2.2, 7.2.2.1]
  atpH (BRADO0416): ATP synthase subunit delta, membrane-bound, F1 sector [K02113]
  atpC (BRADO0420): ATP synthase subunit epsilon, membrane-bound, F1 sector [K02114]
  atpG (BRADO0418): ATP synthase subunit gamma, membrane-bound, F1 sector [K02115]
  coxG (BRADO6703): cytochrome c oxidase assembly protein [K02258]
  BRADO2260: putative Cytochrome-c oxidase subunit I [K02274; EC 7.1.1.9]
  coxA (BRADO6706): cytochrome c oxidase, subunit I [K02274; EC 7.1.1.9]
  BRADO2259: Putative cytochrome c oxidase subunit II [K02275; EC 7.1.1.9]
  coxB (BRADO6707): cytochrome c oxidase, subunit II [K02275; EC 7.1.1.9]
  coxC (BRADO6702): cytochrome c oxidase, subunit III [K02276; EC 7.1.1.9]
  cyoC (BRADO1721): Cytochrome o ubiquinol oxidase subunit III (Ubiquinol oxidase chain C) [K02299]
  cyoC (BRADO2397): cytochrome o ubiquinol oxidase, subunit III [K02299]
  cyoD (BRADO1722): cytochrome o ubiquinol oxidase, subunit IV (Ubiquinol oxidase chain D) [K02300]
  cyoD (BRADO2398): Cytochrome O ubiquinol oxidase protein subunit IV [K02300]
  BRADO4337: putative ABC-type ribose transport system, auxiliary component [K02431; EC 5.1.3.29]
  rfaF (BRADO5203): ADP-heptose--LPS heptosyltransferase II [K02843; EC 2.4.99.24]
  BRADO5200: O-antigen ligase [K02847; EC 2.4.99.26]
  ftsI (BRADO5665): division-specific transpeptidase, penicillin-binding protein [K03587; EC 3.4.16.4]
  mtgA (BRADO0556): Monofunctional biosynthetic peptidoglycan transglycosylase (Monofunctional TGase) [K03814; EC 2.4.99.28]
  BRADO1867: vanillate O-demethylase oxygenase, iron-sulfur subunit (modular protein=subunit from monooxygenase) (vanA-like) [K03862; EC 1.14.13.82]
  vanB (BRADO1851): vanillate O-demethylase oxidoreductase (Vanillate degradation ferredoxin-like protein) [K03863]
  BRADO1869: putative Oxydoreductase [K03863]
  ndh (BRADO2302): respiratory NADH dehydrogenase 2; cupric reductase [K03885; EC 1.6.5.9]
  BRADO6813: Putative NADH dehydrogenase FAD-containing subunit transmembrane protein [K03885; EC 1.6.5.9]
  BRADO0522: putative penicillin-binding protein pbpC/mrcB-like [K05366; EC 2.4.99.28, 3.4.16.4]
  BRADO2718: putative penicillin-binding protein (mrcA-like) [K05366; EC 2.4.99.28, 3.4.16.4]
  BRADO3514: putative membrane carboxypeptidase/penicillin-binding protein; putative exported protein [K05366; EC 2.4.99.28, 3.4.16.4]
  pbpC (BRADO3920): Penicillin-binding protein 1C (PBP-1C); Penicillin-insensitive transglycosylase (Peptidoglycan TGase)(N-terminal); Transpeptidase-like module (C-terminal) [K05367; EC 2.4.99.28]
  BRADO3826: putative Serine-type D-Ala-D-Ala carboxypeptidase [K07258; EC 3.4.16.4]
  BRADO4549: putative D-alanyl-D-alanine carboxypeptidase (Peptidase S11)(DD-carboxypeptidase) [K07258; EC 3.4.16.4]
  BRADO1001: Cytochrome c homolog [K08738]
  BRADO1456: Cytochrome c [K08738]
  cycA (BRADO1630): cytochrome c2 [K08738]
  BRADO6074: putative cytochrome c [K08738]
  BRADO6132: Cytochrome C [K08738]

## Modules complete in this genome
  Valine/isoleucine biosynthesis, pyruvate => valine / 2-oxobutanoate => isoleucine (M00019)
  Serine biosynthesis, glycerate-3P => serine (M00020)
  Cysteine biosynthesis, serine => cysteine (M00021)
  Shikimate pathway, phosphoenolpyruvate + erythrose-4P => chorismate (M00022)
  Tryptophan biosynthesis, chorismate => tryptophan (M00023)
  Tetrahydrofolate biosynthesis, GTP => THF (M00126)
  Histidine biosynthesis, PRPP => histidine (M00026)
  Ornithine biosynthesis, glutamate => ornithine (M00028)
  De novo purine biosynthesis, PRPP + glutamine => IMP (M00048)
  Adenine ribonucleotide biosynthesis, IMP => ADP,ATP (M00049)
  Guanine ribonucleotide biosynthesis, IMP => GDP,GTP (M00050)
  Pyrimidine ribonucleotide biosynthesis, UMP => UDP/UTP,CDP/CTP (M00052)
  Cytochrome c oxidase, cbb3-type (M00156)
  Polyamine biosynthesis, arginine => ornithine => putrescine (M00134)
  beta-Oxidation, acyl-CoA synthesis (M00086)
  ADP-LDmanHep biosynthesis, sedoheptulose-7P => ADP-LDmanHep (M00064)
  Tyrosine degradation, tyrosine => homogentisate (M00044)
  NADH:quinone oxidoreductase, prokaryotes (M00144)
  Succinate dehydrogenase, prokaryotes (M00149)
  Citrate cycle, first carbon oxidation, oxaloacetate => 2-oxoglutarate (M00010)
  Citrate cycle, second carbon oxidation, 2-oxoglutarate => oxaloacetate (M00011)
  Glyoxylate cycle (M00012)
  Glycolysis, core module involving three-carbon compounds (M00002)
  Gluconeogenesis, oxaloacetate => fructose-6P (M00003)
  Pentose phosphate pathway (Pentose phosphate cycle) (M00004)
  PRPP biosynthesis, ribose-5P => PRPP (M00005)
  Pentose phosphate pathway, oxidative phase, glucose-6P => ribulose-5P (M00006)
  Glycolysis (Embden-Meyerhof pathway), glucose => pyruvate (M00001)
  NAD biosynthesis, aspartate => quinolinate => NAD (M00115)
  Glutathione biosynthesis, glutamate => glutathione (M00118)
  Pentose phosphate pathway, non-oxidative phase, fructose-6P => ribose-5P (M00007)
  Citrate cycle (TCA cycle, Krebs cycle) (M00009)
  Proline biosynthesis, glutamate => proline (M00015)
  Lysine biosynthesis, succinyl-DAP pathway, aspartate => lysine (M00016)
  Threonine biosynthesis, aspartate => homoserine => threonine (M00018)
  Coenzyme A biosynthesis, pantothenate => CoA (M00120)
  Cobalamin biosynthesis, cobyrinate a,c-diamide => cobalamin (M00122)
  Lycopene biosynthesis, geranylgeranyl-PP => lycopene (M00097)
  Propanoyl-CoA metabolism, propanoyl-CoA => succinyl-CoA (M00741)
  Assimilatory sulfate reduction, sulfate => H2S (M00176)
  Cytochrome bc1 complex respiratory unit (M00151)
  Cytochrome c oxidase, prokaryotes (M00155)
  UDP-Glc biosynthesis, Glc => UDP-Glc (M00549)
  Glycine cleavage system (M00621)
  Cytochrome o ubiquinol oxidase (M00417)
  Assimilatory nitrate reduction, nitrate => ammonia (M00531)
  Sulfur oxidation, SOX system, thiosulfate => sulfate (M00595)
  Trehalose biosynthesis, D-glucose-1P => trehalose (M00565)
  Isoleucine biosynthesis, threonine => 2-oxobutanoate => isoleucine (M00570)
  F-type ATPase, prokaryotes and chloroplasts (M00157)
  Leucine biosynthesis, 2-oxoisovalerate => 2-oxoisocaproate (M00432)
  Fatty acid biosynthesis, initiation (M00082)
  Fatty acid biosynthesis, elongation (M00083)
  CAM (Crassulacean acid metabolism), dark (M00168)
  Pyruvate oxidation, pyruvate => acetyl-CoA (M00307)
  beta-Oxidation (M00087)
  Phosphatidylcholine (PC) biosynthesis, PE => PC (M00091)
  Phosphatidylethanolamine (PE) biosynthesis, PA => PS => PE (M00093)
  Reductive pentose phosphate cycle (Calvin cycle) (M00165)
  CAM (Crassulacean acid metabolism), light (M00169)
  Nitrogen fixation, nitrogen => ammonia (M00175)
  Arginine biosynthesis, ornithine => arginine (M00844)
  dTDP-L-Rha biosynthesis, Glc-1P => dTDP-L-Rha (M00793)
  Glycogen biosynthesis, glucose-1P => glycogen/starch (M00854)
  Lipoic acid biosynthesis, plants and bacteria, octanoyl-ACP => dihydrolipoyl-E2/H (M00881)
  Molybdenum cofactor biosynthesis, GTP => molybdenum cofactor (M00880)
  Proline degradation, proline => glutamate (M00970)
  UDP-GlcNAc biosynthesis, prokaryotes, Fru-6P => UDP-GlcNAc (M00909)
  Adenine ribonucleotide degradation, AMP => Urate (M00958)
  UDP-MurNAc biosynthesis, Fru-6P => UDP-MurNAc (M00995)
  GDP-L-Fuc biosynthesis, GDP-Man => GDP-L-Fuc (M01016)
  PreQ1 biosynthesis, GTP => 7-Aminomethyl-7-deazaguanine (M00988)
  UDP-Xyl/L-Ara biosynthesis, UDP-Glc => UDP-Xyl => UDP-L-Ala (M00997)
  Spirilloxanthin biosynthesis, bacteria, lycopene => spirilloxanthin (M01039)
  UDP-GlcA/GalA biosynthesis, UDP-Glc => UDP-GlcA => UDP-GalA (M00999)
  GDP-Man biosynthesis, Fru-6P => GDP-Man (M01000)

## Related pathways
  Glycolysis / Gluconeogenesis; Citrate cycle (TCA cycle); Pentose phosphate pathway; Pentose and glucuronate interconversions; Fructose and mannose metabolism; Galactose metabolism; Ascorbate and aldarate metabolism; Fatty acid biosynthesis; Fatty acid degradation; Secondary bile acid biosynthesis; Ubiquinone and other terpenoid-quinone biosynthesis; Oxidative phosphorylation; Arginine biosynthesis; Purine metabolism; Pyrimidine metabolism; Alanine, aspartate and glutamate metabolism; Glycine, serine and threonine metabolism; Monobactam biosynthesis; Cysteine and methionine metabolism; Valine, leucine and isoleucine degradation; Valine, leucine and isoleucine biosynthesis; Lysine biosynthesis; Lysine degradation; Penicillin and cephalosporin biosynthesis; Arginine and proline metabolism; Carbapenem biosynthesis; Histidine metabolism; Tyrosine metabolism; Phenylalanine metabolism; Chlorocyclohexane and chlorobenzene degradation; Benzoate degradation; Fluorobenzoate degradation; Tryptophan metabolism; Phenylalanine, tyrosine and tryptophan biosynthesis; Novobiocin biosynthesis; Phenazine biosynthesis; beta-Alanine metabolism; Taurine and hypotaurine metabolism; Phosphonate and phosphinate metabolism; Selenocompound metabolism; Cyanoamino acid metabolism; D-Amino acid metabolism; Glutathione metabolism; Starch and sucrose metabolism; Other types of O-glycan biosynthesis; Mannose type O-glycan biosynthesis; Amino sugar and nucleotide sugar metabolism; Streptomycin biosynthesis; Polyketide sugar unit biosynthesis; Acarbose and validamycin biosynthesis; Lipopolysaccharide biosynthesis; O-Antigen nucleotide sugar biosynthesis; Exopolysaccharide biosynthesis; Peptidoglycan biosynthesis; Teichoic acid biosynthesis; Glycerolipid metabolism; Inositol phosphate metabolism; Glycerophospholipid metabolism; Pyruvate metabolism; Dioxin degradation; Xylene degradation; Toluene degradation; Chloroalkane and chloroalkene degradation; Naphthalene degradation; Aminobenzoate degradation; Glyoxylate and dicarboxylate metabolism; Nitrotoluene degradation; Propanoate metabolism; Styrene degradation; Butanoate metabolism; C5-Branched dibasic acid metabolism; One carbon pool by folate; Methane metabolism; Carbon fixation by Calvin cycle; Other carbon fixation pathways; Thiamine metabolism; Riboflavin metabolism; Vitamin B6 metabolism; Nicotinate and nicotinamide metabolism; Pantothenate and CoA biosynthesis; Biotin metabolism; Lipoic acid metabolism; Folate biosynthesis; Atrazine degradation; Porphyrin metabolism; Terpenoid backbone biosynthesis; Limonene degradation; Carotenoid biosynthesis; Pinene, camphor and geraniol degradation; Sesquiterpenoid and triterpenoid biosynthesis; Nitrogen metabolism; Sulfur metabolism; Caprolactam degradation; Degradation of flavonoids; Biosynthesis of various plant secondary metabolites; Biosynthesis of unsaturated fatty acids
